Tyrosine, Tryptophan, and Phenylalanine Metabolism in Prevotella baroniae DSM 16972 JCM 13447
Subsystem of EMBL GEMs Prevotella baroniae DSM 16972 JCM 13447, a genome-scale metabolic model of Prevotella baroniae DSM 16972 JCM 13447. It holds 20 reactions and 23 genes.
The model file names no subsystems; reactions are grouped by the subsystem or pathway that their identifiers have in BiGG, VMH, KEGG or MetaCyc, so a group may be only a fragment of its pathway.

reaction | equation | compartment | EC | gene rule | PMID
DDPA: 3-deoxy-D-arabino-heptulosonate 7-phosphate synthetase | D-Erythrose 4-phosphate + H2O + Phosphoenolpyruvate -> 2-Dehydro-3-deoxy-D-arabino-heptonate 7-phosphate + Phosphate | cytosol | 2.5.1.54 | WP_027444835.1 | -
DHQS: 3-dehydroquinate synthase | 2-Dehydro-3-deoxy-D-arabino-heptonate 7-phosphate -> 3-Dehydroquinate + Phosphate | cytosol | 4.2.3.4 | WP_021588437.1 or WP_027444822.1 | -
DHQTi: 3-dehydroquinate dehydratase, irreversible | 3-Dehydroquinate -> 3-Dehydroshikimate + H2O | cytosol | 4.2.1.10 | WP_027444705.1 | -
SHK3Dr: Shikimate dehydrogenase | 3-Dehydroshikimate + H+ + NADPH <-> NADP+ + Shikimate | cytosol | 1.1.1.282 | WP_021589278.1 | -
SHKK: Shikimate kinase | ATP + Shikimate -> ADP + H+ + Shikimate 5-phosphate | cytosol | 2.7.1.71 | WP_021588437.1 | -
PSCVT: 3-phosphoshikimate 1-carboxyvinyltransferase | Phosphoenolpyruvate + Shikimate 5-phosphate <-> 5-O-(1-Carboxyvinyl)-3-phosphoshikimate + Phosphate | cytosol | 2.5.1.19 | WP_025881500.1 | -
CHORS: Chorismate synthase | 5-O-(1-Carboxyvinyl)-3-phosphoshikimate -> Chorismate + Phosphate | cytosol | 4.2.3.5 | WP_027444829.1 | -
ANS: Anthranilate synthase | Chorismate + L-Glutamine -> Anthranilate + L-Glutamate + H+ + Pyruvate | cytosol | 4.1.3.27 | WP_025881623.1 or WP_025882160.1 or WP_025882161.1 or (WP_025882160.1 and WP_025882161.1) | -
ANPRT: Anthranilate phosphoribosyltransferase | Anthranilate + 5-Phospho-alpha-D-ribose 1-diphosphate -> Diphosphate + N-(5-Phospho-D-ribosyl)anthranilate | cytosol | 2.4.2.18 | WP_025882155.1 or WP_025882160.1 or WP_025882161.1 | -
PRAIi: Phosphoribosylanthranilate isomerase (irreversible) | N-(5-Phospho-D-ribosyl)anthranilate -> 1-(2-Carboxyphenylamino)-1-deoxy-D-ribulose 5-phosphate | cytosol | 5.3.1.24 | WP_027444375.1 | -
IGPS: Indole-3-glycerol-phosphate synthase | 1-(2-Carboxyphenylamino)-1-deoxy-D-ribulose 5-phosphate + H+ -> C'-(3-Indolyl)-glycerol 3-phosphate + CO2 + H2O | cytosol | 4.1.1.48 | WP_025882156.1 | -
TRPS1: Tryptophan synthase (indoleglycerol phosphate) | C'-(3-Indolyl)-glycerol 3-phosphate + L-Serine -> Glyceraldehyde 3-phosphate + H2O + L-Tryptophan | cytosol | 4.2.1.20 | WP_025882158.1 or (WP_025882158.1 and WP_027444374.1) | -
TRPS3: Tryptophan synthase (indoleglycerol phosphate) | C'-(3-Indolyl)-glycerol 3-phosphate -> Glyceraldehyde 3-phosphate + Indole | cytosol | 4.2.1.20 | WP_025882158.1 | -
TRPS2: Tryptophan synthase (indole) | Indole + L-Serine -> H2O + L-Tryptophan | cytosol | 4.2.1.20 | WP_027444374.1 | -
PHETA1: Phenylalanine transaminase | 2-Oxoglutarate + L-Phenylalanine <-> L-Glutamate + Phenylpyruvate | cytosol | 2.6.1.9 | WP_025880520.1 or WP_025880645.1 | -
TYRTA: Tyrosine transaminase | 2-Oxoglutarate + L-Tyrosine <-> 3-(4-Hydroxyphenyl)pyruvate + L-Glutamate | cytosol | 2.6.1.1, 2.6.1.5, 2.6.1.57 | WP_025880520.1 or WP_025880645.1 | -
IOR2b: Indolepyruvate ferredoxin oxidoreductase (phenylpyvurate) | CoA + Phenylpyruvate + Ferredoxin (oxidized form 4:2) <-> CO2 + H+ + Phenylacetyl-CoA + Ferredoxin (reduced form 4:2) | cytosol | - | WP_021589730.1 and WP_025881028.1 and WP_025881030.1 and WP_081658067.1 | -
CHORM: Chorismate mutase | Chorismate -> Prephenate | cytosol | 5.4.99.5 | WP_021590200.1 or WP_025880646.1 or WP_027444835.1 | -
PPND: Prephenate dehydrogenase | NAD+ + Prephenate -> 3-(4-Hydroxyphenyl)pyruvate + CO2 + NADH | cytosol | 1.3.1.12 | WP_025880646.1 | -
PPNDH: Prephenate dehydratase | H+ + Prephenate -> CO2 + H2O + Phenylpyruvate | cytosol | 4.2.1.91 | WP_021590200.1 | -